Biosynthesis of type II polyketide products in Pseudoalteromonas atlantica (strain T6c / ATCC BAA-1087)
Subsystem of Path2Models BMID000000141720, a genome-scale metabolic model of Pseudoalteromonas atlantica (strain T6c / ATCC BAA-1087). It holds 1 reaction and 5 genes.
The model assigns no subsystems; reactions are grouped by the KEGG pathway of their KEGG reaction, so a group may be only a fragment of its pathway. Arrows are two-way because the pipeline did not curate directions.

reaction | equation | compartment | EC | gene rule | PMID
FMNH2:NAD+ oxidoreductase | 2 H(+) + NADH(2-) + flavin mononucleotide <=> FMNH2 + NAD(+) | intracellular | 1.5.1.-, 1.5.1.29, 1.5.1.39, 1.5.1.41, 1.5.1.42 | Patl_0991 or MetaCyc_GHGT_1400_MONOMER or MetaCyc_GHGT_1454_MONOMER or MetaCyc_GHGT_1962_MONOMER or MetaCyc_GHGT_2440_MONOMER | -